AGORA2 Campylobacter showae CSUNSWCD: Reactions with no subsystem
Organism: Campylobacter showae CSUNSWCD
21 reactions and 6 genes.

reaction | equation | compartment | EC | gene rule | PMID
ATP synthase (four protons for one ATP), periplasmatic | ADP [cytosol] + 4 proton [periplasm] + hydrogenphosphate [cytosol] → ATP [cytosol] + Water [cytosol] + 3 proton [cytosol] | several | - | - | -
Cytochrome oxidase, proton pump (Menaquinol), periplasmatic | 4 proton [cytosol] + Menaquinol 8 [cytosol] + 0.5 O2 [cytosol] → Water [cytosol] + 4 proton [periplasm] + Menaquinone 8 [cytosol] | several | - | - | -
biomass307 | 0.0030965 10-Formyltetrahydrofolate + 0.0030965 2-Demethylmenaquinone 8 + 0.0030965 5-Methyltetrahydrofolate + 0.0030965 acyl carrier protein + 0.025011 Peptidoglycan polymer (n subunits) + 0.0030965 Adenosylcobalamin + 0.42793 L-alanine + 0.0030965 S-Adenosyl-L-methionine + 0.2467 L-arginine + 0.20083 L-asparagine + 0.20083 L-aspartate + 40.1102 ATP + 0.0030965 calcium(2+) + 0.0030965 Chloride + 0.010648 cardiolipin (tetraoctadecanoyl, n-C18:0) + 0.010648 cardiolipin (14-methyl-hexadecanoyl, anteiso-C17) + 0.010648 cardiolipin (15-methyl-hexadecanoyl, iso-C17) + 0.0030965 Coenzyme A + 0.0030965 Co2+ + 0.025011 core oligosaccharide lipid A + 0.084104 CTP + 0.0030965 Cu2+ + 0.076146 L-cysteine + 0.017582 dATP + 0.014461 dCTP + 0.014461 dGTP + DNA replication + 0.02504 dTDP-L-rhamnose + 0.017582 dTTP + 0.0030965 Flavin adenine dinucleotide oxidized + 0.0030965 Fe2+ + 0.0030965 Fe3+ + 0.21909 L-glutamine + 0.21909 L-glutamate + 0.50987 Glycine + 0.0030965 Reduced glutathione + 0.13541 GTP + 35.5403 Water + 0.079264 L-histidine + 0.2418 L-isoleucine + 0.0030965 potassium + 0.02504 KDO(2)-lipid IV(A) with laurate + 0.37539 L-leucine + 0.28544 L-lysine + 0.1278 L-methionine + 0.0030965 magnesium + 0.0030965 Mn2+ + 0.0030965 Menaquinone 8 + 0.0030965 Nicotinamide adenine dinucleotide + 0.0030965 Nicotinamide adenine dinucleotide phosphate + 0.010648 phosphatidylethanolamine (dioctadecanoyl, n-C18:0) + 0.010648 Phosphatidylethanolamine (14-methyl-hexadecanoyl, anteiso-C17) + 0.010648 Phosphatidylethanolamine (15-methyl-hexadecanoyl, iso-C17) + 0.010648 Phosphatidylglycerol (dioctadecanoyl, n-C18:0) + 0.010648 Phosphatidylglycerol (14-methyl-hexadecanoyl, anteiso-C17) + 0.010648 Phosphatidylglycerol (15-methyl-hexadecanoyl, iso-C17) + 0.15452 L-phenylalanine + 0.0030965 Protoheme + 0.18435 L-proline + Protein biosynthesis + 0.0030965 Putrescine + 0.0030965 Pyridoxal 5-phosphate + 0.0030965 Ubiquinone-8 + 0.0030965 Riboflavin + RNA transcription + 0.17946 L-serine + 0.0030965 Siroheme + 0.0030965 sulfate + 0.0030965 Spermidine + 0.0030965 5,6,7,8-Tetrahydrofolate + 0.0030965 Thiamine diphosphate + 0.21107 L-threonine + 0.047202 L-tryptophan + 0.12068 L-tyrosine + 0.025011 Undecaprenyl diphosphate + 0.090832 UTP + 0.35223 L-valine + 0.0030965 Zinc → 0.025011 Peptidoglycan polymer (n-1 subunits) + 40 ADP + 0.0030965 apoprotein + Produced biomass + 0.0030965 Cobinamide + 0.0030965 5,6-Dimethylbenzimidazole + 40 proton + 39.9969 hydrogenphosphate + 0.4846 Diphosphate | cytosol | - | - | -
cytochrome oxidase bd (menaquinol-8: 2 protons), periplasmatic | 2 proton [cytosol] + Menaquinol 8 [cytosol] + 0.5 O2 [cytosol] → Water [cytosol] + 2 proton [periplasm] + Menaquinone 8 [cytosol] | several | - | - | -
cytochrome oxidase bd (ubiquinol-8: 2 protons), periplasmatic | 2 proton [cytosol] + 0.5 O2 [cytosol] + Ubiquinol-8 [cytosol] → Water [cytosol] + 2 proton [periplasm] + Ubiquinone-8 [cytosol] | several | - | - | -
Dimethyl sulfoxide reductase (2-demethylmenaquinone), periplasmatic | 2-Demethylmenaquinol 8 [cytosol] + Dimethyl sulfoxide [periplasm] → 2-Demethylmenaquinone 8 [cytosol] + Dimethyl sulfide [periplasm] + Water [periplasm] | several | - | - | -
Trimethylamine N-oxide reductase demethylmenaquinol 8 (extracellular), periplasmatic | 2-Demethylmenaquinol 8 [cytosol] + proton [periplasm] + Trimethylamine N-oxide [periplasm] ⇌ 2-Demethylmenaquinone 8 [cytosol] + Water [periplasm] + trimethylamine [periplasm] | several | - | - | -
Dimethyl sulfoxide reductase (Menaquinol), periplasmatic | Dimethyl sulfoxide [periplasm] + Menaquinol 8 [cytosol] → Dimethyl sulfide [periplasm] + Water [periplasm] + Menaquinone 8 [cytosol] | several | - | - | -
flavin reductase (NAD) | proton + Nicotinamide adenine dinucleotide - reduced + Riboflavin → Nicotinamide adenine dinucleotide + Reduced riboflavin | cytosol | 1.5.1.36, 1.5.1.41 | g.25852.CDS.357 | -
hydrogenase (ubiquinone-8: 2 protons), periplasmatic | Hydrogen [cytosol] + 2 proton [cytosol] + Ubiquinone-8 [cytosol] → 2 proton [periplasm] + Ubiquinol-8 [cytosol] | several | - | - | -
Respiratory nitrate reductase, periplasmic (Menaquinol), periplasmatic | Menaquinol 8 [cytosol] + Nitrate [periplasm] → Water [periplasm] + Menaquinone 8 [cytosol] + Nitrite [periplasm] | several | - | - | -
Ammonia-forming cytochrome c nitrite reductase, periplasmic (Menaquinol), periplasmatic | 2 proton [periplasm] + 3 Menaquinol 8 [cytosol] + Nitrite [periplasm] → 2 Water [periplasm] + 3 Menaquinone 8 [cytosol] + Ammonium [periplasm] | several | - | - | -
Ammonia-forming cytochrome c nitrite reductase, periplasmic (Ubiquinol), periplasmatic | 2 proton [periplasm] + Nitrite [periplasm] + 3 Ubiquinol-8 [cytosol] → 2 Water [periplasm] + Ammonium [periplasm] + 3 Ubiquinone-8 [cytosol] | several | - | - | -
Respiratory nitrate reductase, periplasmic (Ubiquinol), periplasmatic | Nitrate [periplasm] + Ubiquinol-8 [cytosol] → Water [periplasm] + Nitrite [periplasm] + Ubiquinone-8 [cytosol] | several | - | - | -
Polysulfide reductase (2-demethylmenaquinone), periplasmatic | 2-Demethylmenaquinol 8 [cytosol] + Polysulfide [periplasm] → 2-Demethylmenaquinone 8 [cytosol] + 2 Hydrogen sulfide [periplasm] | several | - | - | -
Polysulfide reductase (Menaquinol), periplasmatic | Menaquinol 8 [cytosol] + Polysulfide [periplasm] → 2 Hydrogen sulfide [periplasm] + Menaquinone 8 [cytosol] | several | - | - | -
Trimethylamine N-oxide reductase menaquinol 8 (extracellular) irreversible, periplasmatic | proton [periplasm] + Menaquinol 8 [cytosol] + Trimethylamine N-oxide [periplasm] → Water [periplasm] + Menaquinone 8 [cytosol] + trimethylamine [periplasm] | several | - | - | -
Tetrathionate reductase (2-demethylmenaquinone), periplasmatic | 2-Demethylmenaquinol 8 [cytosol] + Tetrathionate [periplasm] → 2-Demethylmenaquinone 8 [cytosol] + 2 proton [cytosol] + 2 thiosulfate(2-) [periplasm] | several | - | - | -
Tetrathionate reductase (Menaquinol), periplasmatic | Menaquinol 8 [cytosol] + Tetrathionate [periplasm] → 2 proton [cytosol] + Menaquinone 8 [cytosol] + 2 thiosulfate(2-) [periplasm] | several | - | - | -
cytochrome-c oxidase (2 protons) | 2 Ferrocytochrome C + 2 proton + 0.5 O2 → 2 Ferricytochrome c + Water | cytosol | 1.9.3.1 | g.25852.CDS.673 or g.25852.CDS.525 or g.25852.CDS.892 or g.25852.CDS.756 | -
Cytochrome c nitrite reductase | 6 Ferricytochrome c + 2 Water + Ammonium ⇌ 6 Ferrocytochrome C + 8 proton + Nitrite | cytosol | 1.7.2.2 | g.25852.CDS.1552 | -

Genes: g.25852.CDS.673, g.25852.CDS.525, g.25852.CDS.892, g.25852.CDS.756, g.25852.CDS.357, g.25852.CDS.1552